# Biotin metabolism - Streptococcus agalactiae COH1
KEGG pathway sagt00780
Organism: Streptococcus agalactiae COH1 (Prokaryotes > Bacteria > Bacilli > Streptococcus)
Derived from the reference map by orthology, which does not show that the pathway is active here.
Class: Metabolism > Metabolism of cofactors and vitamins

[Pimeloyl-ACP biosynthesis, BioC-BioH pathway, malonyl-ACP => pimeloyl-ACP (module M00572, partly present)]
(1) Malonyl-[acyl-carrier protein] => Malonyl-[acp] methyl ester. Reaction R09543. No gene is listed for this step.
(2) Malonyl-[acp] methyl ester => 3-Ketoglutaryl-[acp] methyl ester. Malonyl-[acp] methyl ester + Malonyl-[acyl-carrier protein] <=> 3-Ketoglutaryl-[acp] methyl ester + CO2 + Acyl-carrier protein (R10115, EC 2.3.1.179). Catalysed by 3-oxoacyl-[acyl-carrier-protein] synthase II: GBSCOH1_0329.
(3) 3-Ketoglutaryl-[acp] methyl ester => 3-Hydroxyglutaryl-[acp] methyl ester. 3-Ketoglutaryl-[acp] methyl ester + NADPH + H+ <=> 3-Hydroxyglutaryl-[acp] methyl ester + NADP+ (R10116, EC 1.1.1.100). Catalysed by 3-oxoacyl-[acyl-carrier protein] reductase: GBSCOH1_0328, GBSCOH1_1400.
(4) 3-Hydroxyglutaryl-[acp] methyl ester => Enoylglutaryl-[acp] methyl ester. 3-Hydroxyglutaryl-[acp] methyl ester <=> Enoylglutaryl-[acp] methyl ester + H2O (R10117, EC 4.2.1.59). Catalysed by 3-hydroxyacyl-[acyl-carrier-protein] dehydratase: GBSCOH1_0589, GBSCOH1_0331.
(5) Enoylglutaryl-[acp] methyl ester => Glutaryl-[acp] methyl ester. Reaction R10118. No gene is listed for this step.
(6) Glutaryl-[acp] methyl ester => 3-Ketopimeloyl-[acp] methyl ester. Glutaryl-[acp] methyl ester + Malonyl-[acyl-carrier protein] <=> 3-Ketopimeloyl-[acp] methyl ester + CO2 + Acyl-carrier protein (R10119, EC 2.3.1.179). Catalysed by 3-oxoacyl-[acyl-carrier-protein] synthase II: GBSCOH1_0329.
(7) 3-Ketopimeloyl-[acp] methyl ester => 3-Hydroxypimeloyl-[acp] methyl ester. 3-Ketopimeloyl-[acp] methyl ester + NADPH + H+ <=> 3-Hydroxypimeloyl-[acp] methyl ester + NADP+ (R10120, EC 1.1.1.100). Catalysed by 3-oxoacyl-[acyl-carrier protein] reductase: GBSCOH1_0328, GBSCOH1_1400.
(8) 3-Hydroxypimeloyl-[acp] methyl ester => Enoylpimeloyl-[acp] methyl ester. 3-Hydroxypimeloyl-[acp] methyl ester <=> Enoylpimeloyl-[acp] methyl ester + H2O (R10121, EC 4.2.1.59). Catalysed by 3-hydroxyacyl-[acyl-carrier-protein] dehydratase: GBSCOH1_0589, GBSCOH1_0331.
(9) Enoylpimeloyl-[acp] methyl ester => Pimeloyl-[acyl-carrier protein] methyl ester. Reaction R10122. No gene is listed for this step.
(10) Pimeloyl-[acyl-carrier protein] methyl ester => Pimeloyl-[acyl-carrier protein]. Reaction R09725. No gene is listed for this step.

[Further reactions]
  Dethiobiotin => Biotin. Dethiobiotin + Sulfur donor + 2 S-Adenosyl-L-methionine + 2 e- + 2 H+ <=> Biotin + 2 L-Methionine + 2 5'-Deoxyadenosine (R01078, EC 2.8.1.6). Catalysed by biotin synthase: GBSCOH1_0448.
  Biotin => Biotinyl-5'-AMP. ATP + Biotin <=> Diphosphate + Biotinyl-5'-AMP (R01074, EC 6.3.4.15). Catalysed by BirA family transcriptional regulator, biotin operon repressor / biotin---[acetyl-CoA-carboxylase] ligase: GBSCOH1_0755.
  Biotinyl-5'-AMP => Holo-[carboxylase]. Biotinyl-5'-AMP + Apo-[carboxylase] <=> AMP + Holo-[carboxylase] (R05145, EC 6.3.4.15). Catalysed by BirA family transcriptional regulator, biotin operon repressor / biotin---[acetyl-CoA-carboxylase] ligase: GBSCOH1_0755.
